# Pentose phosphate pathway - Coxiella endosymbiont of Amblyomma americanum
KEGG pathway cea00030
Organism: Coxiella endosymbiont of Amblyomma americanum (Prokaryotes > Bacteria > other Gammaproteobacteria > Coxiella)
Projected from a reference pathway through KEGG orthologs, so not all of it need apply to this organism.
Class: Metabolism > Carbohydrate metabolism

## Pentose phosphate pathway, non-oxidative phase, fructose-6P => ribose-5P (module M00007, partly present)
1) D-Fructose 6-phosphate + D-Glyceraldehyde 3-phosphate <=> D-Erythrose 4-phosphate + D-Xylulose 5-phosphate (R01067, EC 2.2.1.1). Catalysed by transketolase: Z664_00215.
2) D-Erythrose 4-phosphate + D-Fructose 6-phosphate <=> Sedoheptulose 7-phosphate + D-Glyceraldehyde 3-phosphate. Reaction R08575. No gene is listed for this step.
3) Sedoheptulose 7-phosphate + D-Glyceraldehyde 3-phosphate <=> D-Ribose 5-phosphate + D-Xylulose 5-phosphate (R01641, EC 2.2.1.1). Catalysed by transketolase: Z664_00215.
4) D-Xylulose 5-phosphate <=> D-Ribulose 5-phosphate. D-Ribulose 5-phosphate <=> D-Xylulose 5-phosphate (R01529, EC 5.1.3.1). Catalysed by ribulose-phosphate 3-epimerase: Z664_00160.
5) D-Ribulose 5-phosphate <=> D-Ribose 5-phosphate. D-Ribose 5-phosphate <=> D-Ribulose 5-phosphate (R01056, EC 5.3.1.6). Catalysed by ribose 5-phosphate isomerase A: Z664_00115.

## Formaldehyde assimilation, ribulose monophosphate pathway (module M00345, partly present)
1) D-Ribulose 5-phosphate + Formaldehyde <=> D-arabino-Hex-3-ulose 6-phosphate. Reaction R05338. No gene is listed for this step.
2) D-arabino-Hex-3-ulose 6-phosphate <=> D-Fructose 6-phosphate. Reaction R05339. No gene is listed for this step.
3) D-Fructose 6-phosphate => D-Fructose 1,6-bisphosphate. ATP + D-Fructose 6-phosphate <=> ADP + D-Fructose 1,6-bisphosphate (R00756, EC 2.7.1.11). Catalysed by ATP-dependent phosphofructokinase / diphosphate-dependent phosphofructokinase: Z664_02115.
4) D-Fructose 1,6-bisphosphate <=> D-Glyceraldehyde 3-phosphate. D-Fructose 1,6-bisphosphate <=> Glycerone phosphate + D-Glyceraldehyde 3-phosphate (R01068, EC 4.1.2.13). Catalysed by fructose-bisphosphate aldolase, class II: Z664_00195.

## Further reactions
  D-Ribose 5-phosphate <=> 5-Phospho-alpha-D-ribose 1-diphosphate. ATP + D-Ribose 5-phosphate <=> AMP + 5-Phospho-alpha-D-ribose 1-diphosphate (R01049, EC 2.7.6.1). Catalysed by ribose-phosphate pyrophosphokinase: Z664_00285.
  D-Fructose 6-phosphate <=> D-Fructose 1,6-bisphosphate. Diphosphate + D-Fructose 6-phosphate <=> Orthophosphate + D-Fructose 1,6-bisphosphate (R00764, EC 2.7.1.90). Catalysed by ATP-dependent phosphofructokinase / diphosphate-dependent phosphofructokinase: Z664_02115.

## Modules complete in this genome
  PRPP biosynthesis, ribose-5P => PRPP (M00005)
